# Cardiolipin Biosynthesis CL(16:0/18:0/20:4(5Z,8Z,11Z,14Z)/20:5(5Z,8Z,11Z,14Z,17Z)) (SMP0206008)

Organism: Homo sapiens
Category: Metabolite Pathway / Metabolic

## Reactions among these elements
1. Dihydroxyacetone phosphate + NADH => Glycerol 3-phosphate + NAD; enzyme: Glycerol-3-phosphate dehydrogenase [NAD(+)], cytoplasmic (GPD1)
2. LysoPA(16:0/0:0) + Stearoyl-CoA => PA(16:0/18:0) + Coenzyme A; enzyme: 1-Acyl-sn-glycerol-3-phosphate acyltransferase epsilon (AGPAT5)
3. Cytidine triphosphate + PA(16:0/18:0) => Pyrophosphate + CDP-DG(16:0/18:0); enzyme: Phosphatidate cytidylyltransferase 2 (CDS2)
4. CDP-DG(16:0/18:0) + Glycerol 3-phosphate => PGP(16:0/18:0) + Cytidine monophosphate; enzyme: CDP-diacylglycerol--glycerol-3-phosphate 3-phosphatidyltransferase, mitochondrial (PGS1)

## Proteins
Glycerol-3-phosphate dehydrogenase [NAD(+)], cytoplasmic (GPD1, P21695); 1-Acyl-sn-glycerol-3-phosphate acyltransferase epsilon (AGPAT5, Q9NUQ2); Phosphatidate cytidylyltransferase 2 (CDS2, O95674); CDP-diacylglycerol--glycerol-3-phosphate 3-phosphatidyltransferase, mitochondrial (PGS1, Q32NB8); Phosphatidylglycerophosphatase and protein-tyrosine phosphatase 1 (PTPMT1, Q8WUK0); Cardiolipin synthase (CRLS1, Q9UJA2); Glycerol-3-phosphate acyltransferase

## Genes in the diagram
GPAM

## Metabolites
CDP-DG(16:0/18:0); CDP-DG(20:4(5Z,8Z,11Z,14Z)/20:5(5Z,8Z,11Z,14Z,17Z)); CL(16:0/18:0/20:4(5Z,8Z,11Z,14Z)/20:5(5Z,8Z,11Z,14Z,17Z)); Coenzyme A; Cytidine monophosphate; Cytidine triphosphate; Dihydroxyacetone phosphate; Glycerol 3-phosphate; Hydrogen Ion; LysoPA(16:0/0:0); NAD; NADH; PA(16:0/18:0); PG(16:0/16:0); PGP(16:0/18:0); Phosphate; Pyrophosphate; Stearoyl-CoA; Water

## Description
Cardiolipin (CL) is an important component of the inner mitochondrial membrane where it constitutes about 20% of the total lipid composition. It is essential for the optimal function of numerous enzymes that are involved in mitochondrial energy metabolism (Wikipedia). Cardiolipin biosynthesis occurs mainly in the mitochondria, but there also exists an alternative synthesis route for CDP-diacylglycerol that takes place in the endoplasmic reticulum. This second route may supplement this pathway. All membrane-localized enzymes are coloured dark green in the image. First, dihydroxyacetone phosphate (or glycerone phosphate) from glycolysis is used by the cytosolic enzyme glycerol-3-phosphate dehydrogenase [NAD(+)] to synthesize sn-glycerol 3-phosphate. Second, the mitochondrial outer membrane enzyme glycerol-3-phosphate acyltransferase esterifies an acyl-group to the sn-1 position of sn-glycerol 3-phosphate to form 1-acyl-sn-glycerol 3-phosphate (lysophosphatidic acid or LPA). Third, the enzyme 1-acyl-sn-glycerol-3-phosphate acyltransferase converts LPA into phosphatidic acid (PA or 1,2-diacyl-sn-glycerol 3-phosphate) by esterifying an acyl-group to the sn-2 position of the glycerol backbone. PA is then transferred to the inner mitochondrial membrane to continue cardiolipin synthesis. Fourth, magnesium-dependent phosphatidate cytidylyltransferase catalyzes the conversion of PA into CDP-diacylglycerol. Fifth, CDP-diacylglycerol--glycerol-3-phosphate 3-phosphatidyltransferase synthesizes phosphatidylglycerophosphate (PGP). Sixth, phosphatidylglycerophosphatase and protein-tyrosine phosphatase dephosphorylates PGP to form phosphatidylglycerol (PG). Last, cardiolipin synthase catalyzes the synthesis of cardiolipin by transferring a phosphatidyl group from a second CDP-diacylglycerol to PG. It requires a divalent metal cation cofactor.

## References
PMID 16678169, PMID 21173190, PMID 22409430, PMID 16460752, PMID 24549054, PMID 7772607, PMID 14702039, PMID 17974005